One subsystem of AGORA2 Staphylococcus aureus subsp aureus C427, a genome-scale metabolic model of Staphylococcus aureus subsp aureus C427, version 2.01: 11 reactions and 3 genes.

1. Cobinamide adenyltransferase, EC 2.5.1.17
   ATP + Cobinamide + H+ <=> Adenosyl cobinamide + triphosphate(5-)  (cytosol)

2. Adenosyl cobinamide kinase, EC 2.7.1.156
   Adenosyl cobinamide + ATP => Adenosyl cobinamide phosphate + ADP + H+  (cytosol)

3. Adenosyl cobinamide phosphate guanyltransferase, EC 2.7.1.156
   Adenosyl cobinamide phosphate + GTP + H+ => Adenosine-GDP-cobinamide + Diphosphate  (cytosol)

4. Adenosylcobalamin 5-phosphate synthase, EC 3.1.3.73
   Adenosine-GDP-cobinamide + N1-(alpha-D-ribosyl)-5,6-dimethylbenzimidazole => Adenosylcobalamin + GMP + H+  (cytosol)

5. cob(I)alamin adenosyltransferase, EC 2.5.1.17
   ATP + Cob(I)alamin + H+ <=> Adenosylcobalamin + triphosphate(5-)  (cytosol)

6. Oxygen Independent coproporphyrinogen-III oxidase, EC 1.3.99.22
   2 S-Adenosyl-L-methionine + Coproporphyrinogen III => 2 CO2 + 2 5-Deoxyadenosine + 2 L-methionine + Protoporphyrinogen IX  (cytosol)

7. alpha-ribazole 5-phosphate phosphatase, EC 3.1.3.-
   N1-(5-Phospho-alpha-D-ribosyl)-5,6-dimethylbenzimidazole + H2O => phosphate + N1-(alpha-D-ribosyl)-5,6-dimethylbenzimidazole  (cytosol)

8. S adenosyl L methionine uroporphyrinogen III C methyltransferase
   S-Adenosyl-L-methionine + Uroporphyrinogen III <=> S-Adenosyl-L-homocysteine + H+ + Precorrin 1  (cytosol)
   Genes: SASG_RS14845

9. S adenosyl L methionine precorrin 1 C methyltransferase
   S-Adenosyl-L-methionine + Precorrin 1 <=> S-Adenosyl-L-homocysteine + dihydrosirohydrochlorin  (cytosol)
   Genes: SASG_RS14845

10. sirohydrochlorin dehydrogenase (NAD), EC 1.3.1.76, 2.1.1.107
   dihydrosirohydrochlorin + NAD+ => H+ + NADH + sirohydrochlorin  (cytosol)
   Genes: 585151.3.2388_2.peg or 585151.3.2611_1.peg

11. sirohydrochlorin ferrochelatase, EC 2.1.1.107, 1.3.1.76, 4.99.1.4
   Fe2+ + sirohydrochlorin => 3 H+ + Siroheme  (cytosol)

Genes: SASG_RS14845, 585151.3.2388_2.peg, 585151.3.2611_1.peg

Subsystem: Vitamin B12 metabolism